Propanoate metabolism in Mycobacterium tuberculosis RGTB327
Subsystem of Path2Models BMID000000141566, a genome-scale metabolic model of Mycobacterium tuberculosis RGTB327. It holds 18 reactions and 38 genes.
The model assigns no subsystems; reactions are grouped by the KEGG pathway of their KEGG reaction, so a group may be only a fragment of its pathway. Arrows are two-way because the pipeline did not curate directions.

- CoA + acetoacetyl-CoA(4-) <=> 2 acetyl-CoA(4-) in the intracellular. Acetyl-CoA:acetyl-CoA C-acetyltransferase (EC 2.3.1.16, 2.3.1.9), encoded by MRGA327_01560 or MRGA327_05390 or MRGA327_06710 or MRGA327_07110 or MRGA327_08285 or MRGA327_21905 or MRGA327_21960.
- CoA + 3-oxopropanoate + NAD(+) <=> NADH(2-) + CO(2) + acetyl-CoA(4-) in the intracellular. 3-Oxopropanoate:NAD+ oxidoreductase (decarboxylating, CoA-acetylating) (EC 1.2.1.-, 1.2.1.18, 1.2.1.27), encoded by MRGA327_04685.
- CO(2) + acetyl-CoA(4-) + NADPH <=> CoA + 3-oxopropanoate + NADP(+) in the intracellular. 3-Oxopropanoate:NADP+ oxidoreductase (decarboxylating, CoA-acetylating) (EC 1.2.1.-, 1.2.1.18), encoded by MRGA327_04685.
- 3-oxopropanoate + L-glutamate <=> beta-alanine zwitterion + 2-oxoglutarate in the intracellular. beta-alanine:2-oxoglutarate aminotransferase (EC 2.6.1.19, 2.6.1.55), encoded by MRGA327_15945.
- 3-oxopropanoate + L-alanine zwitterion <=> beta-alanine zwitterion + pyruvate in the intracellular. L-Alanine:3-oxopropanoate aminotransferase (EC 2.6.1.18), encoded by MRGA327_15945.
- H(+) + malonyl-CoA(5-) + NADPH <=> CoA + 3-oxopropanoate + NADP(+) in the intracellular. 3-oxopropanoate:NADP+ oxidoreductase (CoA-malonylating) (EC 1.2.1.-, 1.2.1.18, 1.2.1.75), encoded by MRGA327_04685.
- H(+) + malonyl-CoA(5-) + ADP + phosphate <=> acetyl-CoA(4-) + ATP + bicarbonate in the intracellular. Acetyl-CoA:carbon-dioxide ligase (ADP-forming) (EC 6.4.1.2), encoded by MRGA327_05665 or MRGA327_20215.
- H(+) + (S)-methylmalonyl-CoA(5-) + ADP + phosphate <=> ATP + bicarbonate + propionyl-CoA(4-) in the intracellular. Propanoyl-CoA:carbon-dioxide ligase (ADP-forming) (EC 6.4.1.3), encoded by MRGA327_20190.
- CoA + NAD(+) + (S)-methylmalonate semialdehyde <=> NADH(2-) + CO(2) + propionyl-CoA(4-) in the intracellular. (S)-Methylmalonate semialdehyde:NAD+ oxidoreductase (CoA-propanoylating) (EC 1.2.1.27), encoded by MRGA327_04685.
- H(+) + NADH(2-) + (R)-methylmalonyl-CoA(5-) <=> CoA + NAD(+) + (S)-methylmalonate semialdehyde in the intracellular. 3-Oxopropanoate:NAD+ oxidoreductase (decarboxylating, CoA-acetylating) (EC 1.2.1.18), encoded by MRGA327_04685.
- CoA + propanoyl phosphate <=> propionyl-CoA(4-) + phosphate in the intracellular. propanoyl-CoA:phosphate propanoyltransferase (EC 2.3.1.8, 2.3.1.n10), encoded by MRGA327_02585.
- H(+) + AMP + propionyl-CoA(4-) <=> CoA + propanoyl-AMP(1-) in the intracellular. Propionyladenylate:CoA propionyltransferase (EC 6.2.1.1, 6.2.1.17), encoded by MRGA327_22575.
- H(+) + ATP + propionate <=> diphosphate(3-) + propanoyl-AMP(1-) in the intracellular. ATP:propanoate adenylyltransferase (EC 2.8.3.1, 6.2.1.1, 6.2.1.17), encoded by MRGA327_22575.
- H2O + acryloyl-CoA(4-) <=> 3-hydroxypropanoyl-CoA(4-) in the intracellular. 3-Hydroxypropionyl-CoA hydro-lyase (EC 4.2.1.116, 4.2.1.17), encoded by MRGA327_01405 or MRGA327_02885 or MRGA327_03960 or MRGA327_04225 or MRGA327_05395 or MRGA327_05670 or MRGA327_06095 or MRGA327_06690 or MRGA327_06695 or MRGA327_07145 or MRGA327_09220 or MRGA327_11920 or MRGA327_15330 or MRGA327_16445 or MRGA327_17340 or MRGA327_18670 or MRGA327_20825 or MRGA327_20830 or MRGA327_21730 or MRGA327_21925.
- (2R,3S)-2-methylcitrate <=> (Z)-but-2-ene-1,2,3-tricarboxylate + H2O in the intracellular. 2-Hydroxybutane-1,2,3-tricarboxylate hydro-lyase (EC 4.2.1.79), encoded by MRGA327_07070.
- ATP + propionate <=> propanoyl phosphate + ADP in the intracellular. ATP:propanoate phosphotransferase (EC 2.7.2.1, 2.7.2.15), encoded by MRGA327_02590.
- ADP + phosphate + succinyl-CoA(5-) <=> CoA + succinate(2-) + ATP in the intracellular. Succinate:CoA ligase (ADP-forming) (EC 6.2.1.4, 6.2.1.5), encoded by MRGA327_05985 or MRGA327_05990.
- H(+) + CoA + succinate(2-) + GTP <=> GDP(2-) + phosphate + succinyl-CoA(5-) in the intracellular. Succinate:CoA ligase (GDP-forming) (EC 6.2.1.4), encoded by MRGA327_05985 or MRGA327_05990.

Genes: MRGA327_05985, MRGA327_05990, MRGA327_01560, MRGA327_05390, MRGA327_06710, MRGA327_07110, MRGA327_08285, MRGA327_21905, MRGA327_21960, MRGA327_20190, MRGA327_04685, MRGA327_01405, MRGA327_02885, MRGA327_03960, MRGA327_04225, MRGA327_05395, MRGA327_05670, MRGA327_06095, MRGA327_06690, MRGA327_06695, MRGA327_07145, MRGA327_09220, MRGA327_11920, MRGA327_15330, MRGA327_16445, MRGA327_17340, MRGA327_18670, MRGA327_20825, MRGA327_20830, MRGA327_21730, MRGA327_21925, MRGA327_15945, MRGA327_05665, MRGA327_20215, MRGA327_02585, MRGA327_07070, MRGA327_22575, MRGA327_02590